Glycolysis / Gluconeogenesis in Pseudocoprococcus catus GD/7
Subsystem of Coprococcus_catus_GD/7_SEED_model (LuisSoares/MMinte), a genome-scale metabolic model of Pseudocoprococcus catus GD/7. It holds 16 reactions and 32 genes.
The model file names no subsystems; reactions are grouped by the subsystem or pathway that their identifiers have in BiGG, VMH, KEGG or MetaCyc, so a group may be only a fragment of its pathway.

reaction | equation | compartment | EC | gene rule | PMID
ATP oxaloacetate carboxy lyase transphosphorylatingphosphoenolpyruvate forming | ATP + Oxaloacetate → ADP + CO2 + Phosphoenolpyruvate | cytosol_0 | 4.1.1.49 | fig|717962.3.peg.331 | -
ATP pyruvate 2 O phosphotransferase | ATP + Pyruvate ⇌ ADP + Phosphoenolpyruvate + H+ | cytosol_0 | 2.7.1.40 | fig|717962.3.peg.1761 or RefSeq.717962.3.FP929038.CDS.1987374.1989119.rev | -
2 phospho D glycerate hydro lyase phosphoenolpyruvate forming | 2-Phospho-D-glycerate ⇌ H2O + Phosphoenolpyruvate | cytosol_0 | 4.2.1.11 | RefSeq.717962.3.FP929038.CDS.3474376.3475674.fwd or fig|717962.3.peg.3284 | -
D-Glyceraldehyde-3-phosphate:NAD+ oxidoreductase(phosphorylating) | NAD + Phosphate + Glyceraldehyde3-phosphate ⇌ NADH + H+ + 1,3-Bisphospho-D-glycerate | cytosol_0 | 1.2.1.12, 1.2.1.59 | fig|717962.3.peg.1700 | -
ATP:3-phospho-D-glycerate 1-phosphotransferase | ATP + 3-Phosphoglycerate ⇌ ADP + 1,3-Bisphospho-D-glycerate | cytosol_0 | 2.7.2.3 | fig|717962.3.peg.1701 | -
(S)-Lactate:NAD+ oxidoreductase | NAD + L-Lactate ⇌ NADH + Pyruvate + H+ | cytosol_0 | 1.1.1.27 | (fig|717962.3.peg.2666 or fig|717962.3.peg.2703 or fig|717962.3.peg.1179 or RefSeq.717962.3.FP929038.CDS.1391613.1392566.fwd or fig|717962.3.peg.1671) or (fig|717962.3.peg.2666 or fig|717962.3.peg.2703 or fig|717962.3.peg.1179 or RefSeq.717962.3.FP929038.CDS.1391613.1392566.fwd or fig|717962.3.peg.1671) | -
pyruvate thiamin diphosphate acetaldehydetransferase decarboxylating | Pyruvate + TPP + H+ → CO2 + 2-Hydroxyethyl-ThPP | cytosol_0 | 1.2.4.1, 2.2.1.6, 4.1.1.1 | (fig|717962.3.peg.354 or fig|717962.3.peg.3298) and (fig|717962.3.peg.3292 or fig|717962.3.peg.355) | -
D glyceraldehyde 3 phosphate aldose ketose isomerase | Glyceraldehyde3-phosphate ⇌ Glycerone-phosphate | cytosol_0 | 5.3.1.1 | RefSeq.717962.3.FP929038.CDS.1372492.1373328.fwd or fig|717962.3.peg.1702 or RefSeq.717962.3.FP929038.CDS.1931420.1932169.fwd or fig|717962.3.peg.1161 | -
2-Phospho-D-glycerate 2,3-phosphomutase | 2-Phospho-D-glycerate ⇌ 3-Phosphoglycerate | cytosol_0 | 5.4.2.1, 5.4.2.11, 5.4.2.12 | fig|717962.3.peg.1703 or RefSeq.717962.3.FP929038.CDS.1932244.1933785.fwd | -
Ethanol:NAD+ oxidoreductase | NAD + Ethanol ⇌ NADH + H+ + Acetaldehyde | cytosol_0 | 1.1.1.1, 1.1.1.71 | (fig|717962.3.peg.2447 or fig|717962.3.peg.200) or (fig|717962.3.peg.2447 or fig|717962.3.peg.200) | -
Acetaldehyde:NAD+ oxidoreductase | H2O + NAD + Acetaldehyde → NADH + Acetate + 2 H+ | cytosol_0 | 1.2.1.3, 1.2.1.5 | fig|717962.3.peg.3063 | -
alpha-D-Glucose 6-phosphate ketol-isomerase | D-glucose-6-phosphate ⇌ beta-D-Glucose 6-phosphate | cytosol_0 | 5.1.3.15, 5.3.1.9 | RefSeq.717962.3.FP929038.CDS.1280740.1282089.fwd or fig|717962.3.peg.1166 or RefSeq.717962.3.FP929038.CDS.1377903.1379165.fwd or fig|717962.3.peg.1083 | -
beta-D-Glucose 6-phosphate ketol-isomerase | beta-D-Glucose 6-phosphate ⇌ D-fructose-6-phosphate | cytosol_0 | 5.3.1.9 | RefSeq.717962.3.FP929038.CDS.1280740.1282089.fwd or fig|717962.3.peg.1166 or RefSeq.717962.3.FP929038.CDS.1377903.1379165.fwd or fig|717962.3.peg.1083 | -
ATP beta D glucose 6 phosphotransferase | ATP + beta-D-Glucose ⇌ ADP + H+ + beta-D-Glucose 6-phosphate | cytosol_0 | 2.7.1.1, 2.7.1.2 | RefSeq.717962.3.FP929038.CDS.198733.199680.fwd or fig|717962.3.peg.1871 | -
D glucose 1 epimerase | D-Glucose ⇌ beta-D-Glucose | cytosol_0 | 5.1.3.3 | fig|717962.3.peg.2369 | -
alpha-D-Glucose 1-phosphate 1,6-phosphomutase | D-glucose-6-phosphate → Glucose-1-phosphate | cytosol_0 | 5.4.2.2, 5.4.2.5 | unknown gene | -

Genes: fig|717962.3.peg.331, fig|717962.3.peg.1761, RefSeq.717962.3.FP929038.CDS.1987374.1989119.rev, fig|717962.3.peg.1700, fig|717962.3.peg.3063, RefSeq.717962.3.FP929038.CDS.1280740.1282089.fwd, fig|717962.3.peg.1166, RefSeq.717962.3.FP929038.CDS.1377903.1379165.fwd, fig|717962.3.peg.1083, fig|717962.3.peg.2666, fig|717962.3.peg.2703, fig|717962.3.peg.1179, RefSeq.717962.3.FP929038.CDS.1391613.1392566.fwd, fig|717962.3.peg.1671, RefSeq.717962.3.FP929038.CDS.1372492.1373328.fwd, fig|717962.3.peg.1702, RefSeq.717962.3.FP929038.CDS.1931420.1932169.fwd, fig|717962.3.peg.1161, RefSeq.717962.3.FP929038.CDS.198733.199680.fwd, fig|717962.3.peg.1871, fig|717962.3.peg.1701, fig|717962.3.peg.1703, RefSeq.717962.3.FP929038.CDS.1932244.1933785.fwd, fig|717962.3.peg.2447, fig|717962.3.peg.200, fig|717962.3.peg.354, fig|717962.3.peg.3298, fig|717962.3.peg.3292, fig|717962.3.peg.355, RefSeq.717962.3.FP929038.CDS.3474376.3475674.fwd, fig|717962.3.peg.3284, fig|717962.3.peg.2369